Biosynthesis and degradation of murein sacculus and peptidoglycan in Clostridium acetobutylicum ATCC 824
Subsystem of Cacetobut_824Reg_glc (ErlonMendes/Engenharia-Quimica-MATLAB), a genome-scale metabolic model of Clostridium acetobutylicum ATCC 824. It holds 17 reactions and 16 genes.

1. alanine racemase, EC 5.1.1.1
   (S)-2-Acetolactate <=> beta-Alanine  (cytosol)
   Genes: CAC0492 or CAC3331

2. D-alanine-D-alanine ligase (reversible), EC 6.3.2.4
   ATP + 2 beta-Alanine <=> ADP + H+ + Phosphate + D-Alanine  (cytosol)
   Genes: CAC2895

3. UDP-N-acetylmuramoyl-L-alanyl-D-glutamyl-meso-2,6-diaminopimeloyl-D-alanyl-D-alanine synthetase, EC 6.3.2.10
   ATP + D-Alanine + UDP-N-acetylmuramoyl-L-alanyl-D-gamma-glutamyl-meso-2,6-diaminopimelate => ADP + H+ + Phosphate + UDP-N-acetylmuramoyl-L-alanyl-D-glutamyl-meso-2,6-diaminopimeloyl-D-alanyl-D-alanine  (cytosol)
   Genes: CAC2128

4. phospho-N-acetylmuramoyl-pentapeptide-transferase (meso-2,6-diaminopimelate), EC 2.7.8.13
   UDP-N-acetylmuramoyl-L-alanyl-D-glutamyl-meso-2,6-diaminopimeloyl-D-alanyl-D-alanine + Undecaprenyl phosphate => UMP + Undecaprenyl-diphospho-N-acetylmuramoyl-L-alanyl-D-glutamyl-meso-2,6-diaminopimeloyl-D-alanyl-D-alanine  (cytosol)
   Genes: CAC2127

5. UDP-N-acetylmuramoyl-L-alanyl-D-glutamyl-L-lysyl-D-alanyl-D-alanine, EC 6.3.2.10
   ATP + D-Alanine + UDP-N-acetylmuramoyl-L-alanyl-gamma-D-glutamyl-L-lysine => ADP + H+ + Phosphate + UDP-N-acetylmuramoyl-L-alanyl-gamma-D-glutamyl-L-lysyl-D-alanyl-D-alanine  (cytosol)
   Genes: CAC2128

6. UDPMurAc(oyl-L-Ala-D-gamma-Glu-L-Lys-D-Ala-D-Ala):undecaprenyl- phosphate phospho-N-acetylmuramoyl-pentapeptide-transferase, EC 2.7.8.13
   Undecaprenyl phosphate + UDP-N-acetylmuramoyl-L-alanyl-gamma-D-glutamyl-L-lysyl-D-alanyl-D-alanine => UMP + MurAc(oyl-L-Ala-D-gamma-Glu-L-Lys-D-Ala-D-Ala)-diphospho-undecaprenol  (cytosol)
   Genes: CAC2127

7. UDP-N-acetylmuramoyl-L-alanyl-D-glutamyl-L-lysyl-D-alanyl-D-alanine, EC 6.3.2.10
   ATP + D-Alanine + UDP-N-acetylmuramoyl-L-alanyl-D-glutamyl-L-lysine => ADP + H+ + Phosphate + UDP-N-acetylmuramoyl-L-alanyl-D-glutamyl-L-lysyl-D-alanyl-D-alanine  (cytosol)
   Genes: CAC2128

8. UDPMurAc(oyl-L-Ala-D-gamma-Glu-L-Lys-D-Ala-D-Ala):undecaprenyl- phosphate phospho-N-acetylmuramoyl-pentapeptide-transferase, EC 2.7.8.13
   Undecaprenyl phosphate + UDP-N-acetylmuramoyl-L-alanyl-D-glutamyl-L-lysyl-D-alanyl-D-alanine => UMP + Undecaprenyl-diphospho-N-acetylmuramoyl-L-alanyl-D-glutamyl-L-lysyl-D-alanyl-D-alanine  (cytosol)
   Genes: CAC2127

9. glutamate racemase, EC 5.1.1.3
   D-Glutamate <=> L-Glutamate  (cytosol)
   Genes: CAC3250

10. phosphoglucosamine mutase, EC 5.4.2.10
   D-Glucosamine 1-phosphate <=> D-Glucosamine 6-phosphate  (cytosol)
   Genes: CAC0484

11. glucosamine-1-phosphate N-acetyltransferase, EC 2.3.1.157, 2.3.1.4
   Acetyl-CoA + D-Glucosamine 1-phosphate => H+ + CoA + N-Acetyl-D-glucosamine 1-phosphate  (cytosol)
   Genes: CAC3222

12. UDP-N-acetylglucosamine diphosphorylase, EC 2.7.7.23
   H+ + UTP + N-Acetyl-D-glucosamine 1-phosphate => Diphosphate + UDP-N-acetyl-D-glucosamine  (cytosol)
   Genes: CAC3222

13. UDP-N-acetylglucosamine 1-carboxyvinyltransferase, EC 2.5.1.7
   Phosphoenolpyruvate + UDP-N-acetyl-D-glucosamine => Phosphate + UDP-N-acetyl-3-O-(1-carboxyvinyl)-D-glucosamine  (cytosol)
   Genes: CAC3539 or CAC2862

14. UDP-N-acetylenolpyruvoylglucosamine reductase, EC 1.3.1.98
   H+ + NADPH + UDP-N-acetyl-3-O-(1-carboxyvinyl)-D-glucosamine => NADP+ + UDP-N-acetylmuramate  (cytosol)
   Genes: CAC0510

15. UDP-N-acetylmuramoyl-L-alanine synthetase, EC 6.3.2.8
   ATP + (S)-2-Acetolactate + UDP-N-acetylmuramate => ADP + H+ + Phosphate + UDP-N-acetylmuramoyl-L-alanine  (cytosol)
   Genes: CAC3225

16. UDP-N-acetylmuramoyl-L-alanyl-D-glutamate synthetase, EC 6.3.2.9
   ATP + D-Glutamate + UDP-N-acetylmuramoyl-L-alanine => ADP + H+ + Phosphate + UDP-N-acetylmuramoyl-L-alanyl-D-glutamate  (cytosol)
   Genes: CAC3194

17. UDP-N-acetylmuramoyl-L-alanyl-D-glutamyl-meso-2,6-diaminopimelate synthetase, EC 6.3.2.13
   ATP + meso-2,6-Diaminoheptanedioate + UDP-N-acetylmuramoyl-L-alanyl-D-glutamate => ADP + H+ + Phosphate + UDP-N-acetylmuramoyl-L-alanyl-D-gamma-glutamyl-meso-2,6-diaminopimelate  (cytosol)
   Genes: CAC2129 or CAC0962 or CAC2819

Genes: CAC0492, CAC3331, CAC3250, CAC2895, CAC0484, CAC3225, CAC3222, CAC0510, CAC3194, CAC3539, CAC2862, CAC2127, CAC2129, CAC0962, CAC2819, CAC2128